GCA_900447045.1 (dienerlab/2026_strain_course): ethylene glycol degradation
Organism: an organism or community that the file does not name
4 reactions and 1 gene.

reaction | equation | compartment | EC | gene rule | PMID
rxn01305_c0: 1,2-Ethanediol:NAD+ oxidoreductase | NAD + 1,2-Ethanediol <-> H+ + NADH + Glycolaldehyde | cytosol | 1.1.1.77 | UAWH01000015_1_331 | -
rxn01615_c0: Propane-1,2-diol:NAD+ oxidoreductase | NAD + 1,2-Propanediol <-> H+ + NADH + L-Lactaldehyde | cytosol | 1.1.1.77 | UAWH01000015_1_331 | -
rxn15317_c0: (S)-Propane-1,2-diol:NAD+ oxidoreductase | NAD + (2S)-propane-1,2-diol <-> H+ + NADH + L-Lactaldehyde | cytosol | 1.1.1.77 | UAWH01000015_1_331 | -
rxn02209_c0: (R)-Propane-1,2-diol:NAD+ oxidoreductase | NAD + (R)-1,2-Propanediol <-> H+ + NADH + D-Lactaldehyde | cytosol | 1.1.1.77 | UAWH01000015_1_331 | -